One subsystem of Path2Models BMID000000142771, a genome-scale metabolic model of Helicobacter pylori Puno135: 20 reactions and 17 genes.
The model assigns no subsystems; reactions are grouped by the KEGG pathway of their KEGG reaction, so a group may be only a fragment of its pathway. Arrows are two-way because the pipeline did not curate directions.

1. UDPglucose:lipopolysaccharide glucosyltransferase, EC 2.4.1.-, 2.4.1.58
   UDP + D-glucosyllipopolysaccharide <-> 1-acyl-sn-glycero-3-phosphoserine + UDP-D-glucose(2-)  (intracellular)
   Genes: HPPN135_00800 or HPPN135_07150
   KEGG R01994

2. D-glycero-beta-D-manno-heptose-7-phosphate aldose-ketose-isomerase, EC 5.3.1.28
   sedoheptulose 7-phosphate(2-) <-> D-glycero-beta-D-manno-heptose 7-phosphate  (intracellular)
   Genes: HPPN135_04235
   KEGG R05645

3. ATP:D-glycero-beta-D-manno-heptose 7-phosphate 1-phosphotransferase, EC 2.7.1.167
   H(+) + D-glycero-beta-D-manno-heptose 1,7-bisphosphate + ADP <-> D-glycero-beta-D-manno-heptose 7-phosphate + ATP  (intracellular)
   Genes: HPPN135_04240
   KEGG R05646

4. D-glycero-beta-D-manno-heptose 1,7-bisphosphate 7-phosphohydrolase, EC 3.1.3.82
   D-glycero-beta-D-manno-heptose 1,7-bisphosphate + H2O <-> D-glycero-beta-D-manno-heptose 1-phosphate + phosphate  (intracellular)
   Genes: HPPN135_04250
   KEGG R05647

5. ATP:D-glycero-beta-D-manno-heptose 1-phosphate adenylyltransferase, EC 2.7.7.70
   H(+) + D-glycero-beta-D-manno-heptose 1-phosphate + ATP <-> diphosphate(3-) + ADP-D-glycero-D-manno-heptose(2-)  (intracellular)
   Genes: HPPN135_04240
   KEGG R05644

6. ADP-D-glycero-D-manno-heptose 6-epimerase, EC 5.1.3.20
   ADP-D-glycero-D-manno-heptose(2-) <-> ADP-L-glycero-beta-D-manno-heptose  (intracellular)
   Genes: HPPN135_04245
   KEGG R05176

7. CTP:3-deoxy-D-manno-octulosonate cytidylyltransferase, EC 2.7.7.38
   H(+) + diphosphate(3-) + CMP-3-deoxy-D-manno-octulosonate <-> CTP(3-) + 3-deoxy-D-manno-octulosonate  (intracellular)
   Genes: HPPN135_01190
   KEGG R03351

8. 3-Deoxy-D-manno-octulosonate-8-phosphate 8-phosphohydrolase, EC 3.1.3.45
   phosphate + 3-deoxy-D-manno-octulosonate <-> 8-phosphonato-3-deoxy-D-manno-oct-2-ulosonate(3-) + H2O  (intracellular)
   Genes: HPPN135_08045
   KEGG R03350

9. phosphoenolpyruvate:D-arabinose-5-phosphate C-(1-carboxyvinyl)transferase (phosphate-hydrolysing, 2-carboxy-2-oxoethyl-forming), EC 2.5.1.55, 4.1.2.16
   D-arabinose 5-phosphate + H2O + phosphoenolpyruvate <-> 8-phosphonato-3-deoxy-D-manno-oct-2-ulosonate(3-) + phosphate  (intracellular)
   Genes: HPPN135_00015
   KEGG R03254

10. R05146, EC 2.3.1.-
   (KDO)2-(lauroyl)-lipid IVA + holo-[acyl-carrier protein] <-> a dodecanoyl-[acp] + (KDO)2-lipid IVA  (intracellular)
   Genes: HPPN135_01445
   KEGG R05146

11. CMP-3-deoxy-D-manno-oct-2-ulosonate:(KDO)-lipid IVA 3-deoxy-D-manno-oct-2-ulosonate transferase, EC 2.4.99.13
   H(+) + CMP + (KDO)2-lipid IVA <-> (KDO)-lipid IVA + CMP-3-deoxy-D-manno-octulosonate  (intracellular)
   Genes: HPPN135_04740
   KEGG R05074, R06285

12. CMP-3-deoxy-D-manno-oct-2-ulosonate:lipid IVA 3-deoxy-D-manno-oct-2-ulosonate transferase, EC 2.4.99.12
   H(+) + (KDO)-lipid IVA + CMP <-> lipid IVA(4-) + CMP-3-deoxy-D-manno-octulosonate  (intracellular)
   Genes: HPPN135_04740
   KEGG R04658

13. ATP:2,3,2',3'-tetrakis(3-hydroxytetradecanoyl)-D-glucosaminyl-beta-D-1,6-glucosaminyl-alpha-phosphate 4-O'-phosphotransferase, EC 2.7.1.130
   H(+) + lipid IVA(4-) + ADP <-> lipid A disaccharide + ATP  (intracellular)
   Genes: HPPN135_01680
   KEGG R04657

14. UDP-2,3-bis(3-hydroxytetradecanoyl)glucosamine:2,3-bis-(3-hydroxytetradecanoyl)-alpha-D-glucosaminyl-1-phosphate 2,3-bis(3-hydroxytetradecanoyl)-glucosaminyltransferase, EC 2.4.1.182
   H(+) + lipid A disaccharide + UDP <-> UDP-2,3-bis(3-hydroxytetradecanoyl)-D-glucosamine(2-) + lipid X(2-)  (intracellular)
   Genes: HPPN135_04285
   KEGG R04606

15. UDP-2,3-bis[(3R)-3-hydroxymyristoyl]-alpha-D-glucosamine 2,3-bis[(3R)-3-hydroxymyristoyl]-beta-D-glucosaminyl 1-phosphate phosphohydrolase, EC 3.6.1.54
   2 H(+) + lipid X(2-) + UMP(2-) <-> UDP-2,3-bis(3-hydroxytetradecanoyl)-D-glucosamine(2-) + H2O  (intracellular)
   Genes: HPPN135_05375
   KEGG R04549

16. (3R)-3-hydroxymyristoyl-[acyl-carrier protein]:UDP-3-O-[(3R)-3-hydroxymyristoyl]-alpha-D-glucosamine N-acetyltransferase, EC 2.3.1.191
   UDP-2,3-bis(3-hydroxytetradecanoyl)-D-glucosamine(2-) + holo-[acyl-carrier protein] <-> (3R)-3-Hydroxytetradecanoyl-[acyl-carrier protein] + UDP-3-O-[(3R)-3-hydroxytetradecanoyl]-D-glucosamine(1-)  (intracellular)
   Genes: HPPN135_00990
   KEGG R04550

17. (R)-3-Hydroxytetradecanoly-[acyl-carrier-protein]:UDP-N-acetyl-glucosamine 3-O-(3-hydroxytetradecanoyl)transferase, EC 2.3.1.129
   UDP-3-O-[(3R)-3-hydroxytetradecanoyl]-N-acetyl-alpha-D-glucosamine + holo-[acyl-carrier protein] <-> (3R)-3-Hydroxytetradecanoyl-[acyl-carrier protein] + UDP-N-acetyl-alpha-D-glucosamine(2-)  (intracellular)
   Genes: HPPN135_07050
   KEGG R04567

18. UDP-3-O-[(3R)-3-hydroxymyristoyl]-N-acetylglucosamine amidohydrolase, EC 3.5.1.108
   H2O + UDP-3-O-[(3R)-3-hydroxytetradecanoyl]-N-acetyl-alpha-D-glucosamine <-> UDP-3-O-[(3R)-3-hydroxytetradecanoyl]-D-glucosamine(1-) + acetate  (intracellular)
   Genes: HPPN135_02020
   KEGG R04587

19. D-glycero-alpha-D-manno-heptose 1,7-bisphosphate 7-phosphohydrolase, EC 3.1.3.83
   H2O + D-glycero-alpha-D-manno-heptose 1,7-bisphosphate <-> D-glycero-alpha-D-manno-heptose 1-phosphate + phosphate  (intracellular)
   Genes: HPPN135_04250
   KEGG R09771

20. D-glycero-alpha-D-manno-heptose 7-phosphate aldose-ketose-isomerase, EC 5.3.1.28
   sedoheptulose 7-phosphate(2-) <-> D-glycero-alpha-D-manno-heptose 7-phosphate  (intracellular)
   Genes: HPPN135_04235
   KEGG R09769

Subsystem: Lipopolysaccharide biosynthesis